Selenoamino acid metabolism in an organism or community that the file does not name
Subsystem of universe_bacteria (cdanielmachado/carveme), a genome-scale metabolic model of an organism or community that the file does not name. It holds 6 reactions.
The model file names no subsystems; reactions are grouped by the subsystem or pathway that their identifiers have in BiGG, VMH, KEGG or MetaCyc, so a group may be only a fragment of its pathway.

1. Se-Adenosylselenohomocysteine hydrolase, EC 3.3.1.1
   H2O + Se-Adenosylselenohomocysteine → Adenosine + Selenohomocysteine  (cytosol)

2. Se-Adenosylselenohomocysteine hydrolase, EC 3.3.1.1
   H2O + Se-Adenosylselenohomocysteine ⇌ Adenosine + Selenohomocysteine  (cytosol)

3. Selenate adenylyltransferase, EC 2.7.7.4
   ATP + H+ + Selenate → Adenylylselenate + Diphosphate  (cytosol)

4. Adenylyl-selenate kinase, EC 2.7.1.25
   Adenylylselenate + ATP → 3'-Phosphoadenylylselenate + ADP + H+  (cytosol)

5. O3-Acetyl-L-serine acetate-lyase (adding hydrogen sulfide), cytosol, EC 2.5.1.47
   O-Acetyl-L-serine + Selenide → Acetate + Selenocysteine  (cytosol)

6. Selenocysteine lyase (nadph)
   NADPH + Selenocysteine → L-Alanine + NADP+ + Selenide  (cytosol)